One subsystem of 1945966.0 (lanl/friendlyNets), a genome-scale metabolic model of Akkermansia sp. UBA7090: 3 reactions and 2 genes.
The model file names no subsystems; reactions are grouped by the subsystem or pathway that their identifiers have in BiGG, VMH, KEGG or MetaCyc, so a group may be only a fragment of its pathway.

1. L-tryptophan indole-lyase (deaminating; pyruvate-forming), EC 4.1.99.1
   H2O + L-Tryptophan -> NH3 + Pyruvate + indol  (cytosol)
   Genes: WP_215436587.1

2. Indole-3-acetamide amidohydrolase, EC 3.5.1.4
   Indole-3-acetamide + H2O -> Indoleacetate + NH3  (cytosol)
   Genes: WP_215435125.1

3. rxn02989
   2-Amino-3-carboxymuconate semialdehyde -> H2O + Quinolinate  (cytosol)

Genes: WP_215436587.1, WP_215435125.1

Subsystem: Tryptophan metabolism